Metabolism of xenobiotics by cytochrome P450 in Staphylococcus sp. SM3655
Subsystem of 2807625.3 (emmamglass/PATHGENN), a genome-scale metabolic model of Staphylococcus sp. SM3655. It holds 20 reactions and 5 genes.
The model file names no subsystems; reactions are grouped by the subsystem or pathway that their identifiers have in BiGG, VMH, KEGG or MetaCyc, so a group may be only a fragment of its pathway.
The model names genes by KEGG entries, such as abs:AZOBR_p1130155. These are probably homologs, not this organism's own genes.

1. glutathione-S-transferase (rxn16246_c), EC 2.5.1.18
   2,3-Epoxyaflatoxin B1 + GSH <-> Aflatoxin B1exo-8,9-epoxide-GSH  (cytosol)
   Genes: abs:AZOBR_p1130155 or sas:SAS0873

2. 1,1-Dichloroethylene-Epoxide:Glutathione S-(Chloroepoxyethyl)Transferase [2-(S-Glutathionyl)Acetyl-Chloride-Forming] (rxn04895_c), EC 2.5.1.18
   2,2-Dichlorooxirane + GSH <-> 2-(S-Glutathionyl)acetyl chloride + H+ + Cl-  (cytosol)
   Genes: abs:AZOBR_p1130155 or sas:SAS0873

3. Trichloroethene:Glutathione S-(1,2-Dichlorovinyl)Transferase (rxn04903_c), EC 2.5.1.18
   TCE + GSH <-> DCVG + H+ + Cl-  (cytosol)
   Genes: abs:AZOBR_p1130155 or sas:SAS0873

4. 2-(S-Glutathionyl)Acetyl-Chloride:Glutathione 2-(S-Glutathionyl)Acetyltransferase (rxn07181_c), EC 2.5.1.18
   GSH + 2-(S-Glutathionyl)acetyl chloride <-> 2-(S-Glutathionyl)acetyl glutathione + H+ + Cl-  (cytosol)
   Genes: abs:AZOBR_p1130155 or sas:SAS0873

5. Chloroacetyl-Chloride:Glutathione S-Chloroacetyltransferase (rxn04896_c), EC 2.5.1.18
   Chloroacetyl chloride + GSH <-> S-(2-Chloroacetyl)glutathione + H+ + Cl-  (cytosol)
   Genes: abs:AZOBR_p1130155 or sas:SAS0873

6. 1-Nitro-5-Hydroxy-6-Glutathionyl-5,6-Dihydronaphthalene Glutathione-Lyase (Epoxide-Forming) (rxn04832_c), EC 2.5.1.18
   1-Nitronaphthalene-5,6-oxide + GSH <-> 1-Nitro-5-hydroxy-6-glutathionyl-5,6-dihydronaphthalene  (cytosol)
   Genes: abs:AZOBR_p1130155 or sas:SAS0873

7. 1-Nitro-7-Hydroxy-8-Glutathionyl-7,8-Dihydronaphthalene Glutathione-Lyase (Epoxide-Forming) (rxn04830_c), EC 2.5.1.18
   1-Nitronaphthalene-7,8-oxide + GSH <-> 1-Nitro-7-hydroxy-8-glutathionyl-7,8-dihydronaphthalene  (cytosol)
   Genes: abs:AZOBR_p1130155 or sas:SAS0873

8. 2,3-Dihydro-2-S-Glutathionyl-3-Hydroxy Bromobenzene Glutathione-Lyase (Epoxide-Forming) (rxn04873_c), EC 2.5.1.18
   Bromobenzene-2,3-oxide + GSH <-> 2,3-Dihydro-2-S-glutathionyl-3-hydroxy bromobenzene  (cytosol)
   Genes: abs:AZOBR_p1130155 or sas:SAS0873

9. 7,8-dihydro-7-hydroxy-8-S-glutathionyl-benzo[a]pyrene hydrolase (rxn15652_c), EC 2.5.1.18
   Benzo[a]pyrene-cis-7,8-dihydrodiol + GSH <-> 7,8-Dihydro-7-hydroxy-8-S-glutathionyl-benzo[a]pyrene + H2O  (cytosol)
   Genes: abs:AZOBR_p1130155 or sas:SAS0873

10. (1S)-Hydroxy-(2S)-Glutathionyl-1,2-Dihydronaphthalene Glutathione-Lyase (Epoxide-Forming) (rxn04811_c), EC 2.5.1.18
   (1S,2R)-Naphthalene epoxide + GSH <-> (1S)-Hydroxy-(2S)-glutathionyl-1,2-dihydronaphthalene  (cytosol)
   Genes: abs:AZOBR_p1130155 or sas:SAS0873

11. S-(2,2-Dichloro-1-Hydroxy)Ethyl-Glutathione 2,2-Dichloroacetaldehyde-Lyase (Glutathione-Forming) (rxn04894_c), EC 2.5.1.18
   2,2-Dichloroacetaldehyde + GSH <-> S-(2,2-Dichloro-1-hydroxy)ethyl glutathione  (cytosol)
   Genes: abs:AZOBR_p1130155 or sas:SAS0873

12. 4,5-Dihydro-4-Hydroxy-5-S-Glutathionyl-Benzo[A]Pyrene Glutathione-Lyase (Epoxide-Forming) (rxn04886_c), EC 2.5.1.18
   Benzo[a]pyrene-4,5-oxide + GSH <-> 4,5-Dihydro-4-hydroxy-5-S-glutathionyl-benzo[a]pyrene  (cytosol)
   Genes: abs:AZOBR_p1130155 or sas:SAS0873

13. 2-Bromoacetaldehyde:Glutathione S-(Formylmethyl)Transferase (rxn31883_c), EC 2.5.1.18
   2-Bromoacetaldehyde + GSH <-> HBr + S-(Formylmethyl)glutathione + H+  (cytosol)
   Genes: abs:AZOBR_p1130155 or sas:SAS0873

14. 1,2-Dibromoethane:Glutathione Ethylenetransferase (rxn32152_c), EC 2.5.1.18
   1,2-Dibromoethane + GSH <-> Glutathione episulfonium ion + H+ + 2 HBr  (cytosol)
   Genes: abs:AZOBR_p1130155 or sas:SAS0873

15. (1R)-Glutathionyl-(2R)-Hydroxy-1,2-Dihydronaphthalene Glutathione-Lyase (Epoxide-Forming) (rxn04810_c), EC 2.5.1.18
   GSH + (1S,2R)-Naphthalene epoxide <-> (1R)-Glutathionyl-(2R)-hydroxy-1,2-dihydronaphthalene  (cytosol)
   Genes: abs:AZOBR_p1130155 or sas:SAS0873

16. 3,4-Dihydro-3-Hydroxy-4-S-Glutathionyl Bromobenzene Glutathione-Lyase (Epoxide-Forming) (rxn04872_c), EC 2.5.1.18
   Bromobenzene-3,4-oxide + GSH <-> 3,4-Dihydro-3-hydroxy-4-S-glutathionyl bromobenzene  (cytosol)
   Genes: abs:AZOBR_p1130155 or sas:SAS0873

17. 1-Nitro-5-Glutathionyl-6-Hydroxy-5,6-Dihydronaphthalene Glutathione-Lyase (Epoxide-Forming) (rxn04833_c), EC 2.5.1.18
   GSH + 1-Nitronaphthalene-5,6-oxide <-> 1-Nitro-5-glutathionyl-6-hydroxy-5,6-dihydronaphthalene  (cytosol)
   Genes: abs:AZOBR_p1130155 or sas:SAS0873

18. (1R)-Hydroxy-(2R)-Glutathionyl-1,2-Dihydronaphthalene Glutathione-Lyase (Epoxide-Forming) (rxn04809_c), EC 2.5.1.18
   (1R,2S)-Naphthalene epoxide + GSH <-> (1R)-Hydroxy-(2R)-glutathionyl-1,2-dihydronaphthalene  (cytosol)
   Genes: abs:AZOBR_p1130155 or sas:SAS0873

19. 1-Nitro-7-Glutathionyl-8-Hydroxy-7,8-Dihydronaphthalene Glutathione-Lyase (Epoxide-Forming) (rxn04831_c), EC 2.5.1.18
   GSH + 1-Nitronaphthalene-7,8-oxide <-> 1-Nitro-7-glutathionyl-8-hydroxy-7,8-dihydronaphthalene  (cytosol)
   Genes: abs:AZOBR_p1130155 or sas:SAS0873

20. Trichloroethanol:NAD+ oxidoreductase (rxn32682_c), EC 1.1.1.1
   Chloral hydrate + NADH + H+ <-> Trichloroethanol + H2O + NAD  (cytosol)
   Genes: sah:SaurJH1_0643 or ene:ENT_01630 or reh:H16_B1699